One subsystem of GCA_000156175.1 (dienerlab/2026_strain_course), a genome-scale metabolic model of an organism or community that the file does not name: 23 reactions and 10 genes.

1. ATP:acetate phosphotransferase, EC 2.7.2.1
   ATP + Acetate <-> ADP + Acetylphosphate  (cytosol)
   Genes: GG692710_1_51

2. 2-phospho-D-glycerate hydro-lyase (phosphoenolpyruvate-forming), EC 4.2.1.11
   2-Phospho-D-glycerate <-> H2O + Phosphoenolpyruvate  (cytosol)

3. ATP:pyruvate 2-O-phosphotransferase, EC 2.7.1.40
   H+ + ADP + Phosphoenolpyruvate -> ATP + Pyruvate  (cytosol)
   Genes: GG692711_1_49

4. (S)-Lactate:NAD+ oxidoreductase, EC 1.1.1.27
   NAD + L-Lactate <-> H+ + Pyruvate + NADH  (cytosol)
   Genes: GG692710_1_580 or GG692710_1_963

5. GTP:pyruvate 2-O-phosphotransferase, EC 2.7.1.40
   H+ + Phosphoenolpyruvate + GDP -> Pyruvate + GTP  (cytosol)
   Genes: GG692711_1_49

6. CTP:pyruvate 2-O-phosphotransferase, EC 2.7.1.40
   H+ + Phosphoenolpyruvate + CDP -> Pyruvate + CTP  (cytosol)
   Genes: GG692711_1_49

7. UTP:pyruvate 2-O-phosphotransferase, EC 2.7.1.40
   H+ + UDP + Phosphoenolpyruvate -> UTP + Pyruvate  (cytosol)
   Genes: GG692711_1_49

8. ITP:pyruvate 2-O-phosphotransferase, EC 2.7.1.40
   H+ + Phosphoenolpyruvate + IDP -> Pyruvate + ITP  (cytosol)
   Genes: GG692711_1_49

9. dATP:pyruvate 2-O-phosphotransferase, EC 2.7.1.40
   H+ + Phosphoenolpyruvate + dADP -> Pyruvate + dATP  (cytosol)
   Genes: GG692711_1_49

10. dGTP:pyruvate 2-O-phosphotransferase, EC 2.7.1.40
   H+ + Phosphoenolpyruvate + dGDP -> Pyruvate + dGTP  (cytosol)
   Genes: GG692711_1_49

11. NTP:pyruvate O2-phosphotransferase, EC 2.7.1.40
   H+ + Phosphoenolpyruvate + NDP -> Pyruvate + NTP  (cytosol)
   Genes: GG692711_1_49

12. D-glucose-6-phosphate aldose-ketose-isomerase, EC 5.3.1.9
   D-glucose-6-phosphate <-> D-fructose-6-phosphate  (cytosol)
   Genes: GG692710_1_653

13. sedoheptulose-7-phosphate:D-glyceraldehyde-3-phosphate glyceronetransferase, EC 2.2.1.2
   Glyceraldehyde3-phosphate + Sedoheptulose7-phosphate <-> D-fructose-6-phosphate + D-Erythrose4-phosphate  (cytosol)
   Genes: GG692711_1_20

14. beta-D-Glucose 6-phosphate ketol-isomerase, EC 5.3.1.9
   beta-D-Glucose 6-phosphate <-> D-fructose-6-phosphate  (cytosol)
   Genes: GG692710_1_653

15. D-Glyceraldehyde-3-phosphate:NAD+ oxidoreductase(phosphorylating), EC 1.2.1.12
   Phosphate + NAD + Glyceraldehyde3-phosphate <-> H+ + NADH + 1,3-Bisphospho-D-glycerate  (cytosol)
   Genes: GG692710_1_1249

16. ATP:3-phospho-D-glycerate 1-phosphotransferase, EC 2.7.2.3
   ATP + 3-Phosphoglycerate <-> ADP + 1,3-Bisphospho-D-glycerate  (cytosol)
   Genes: GG692710_1_1250

17. 2-Phospho-D-glycerate 2,3-phosphomutase, EC 5.4.2.12
   2-Phospho-D-glycerate <-> 3-Phosphoglycerate  (cytosol)
   Genes: GG692710_1_1252

18. D-Ribulose-5-phosphate 3-epimerase, EC 5.1.3.1
   D-Ribulose5-phosphate <-> D-Xylulose5-phosphate  (cytosol)
   Genes: GG692710_1_415

19. alpha-D-Glucose 6-phosphate ketol-isomerase, EC 5.3.1.9
   D-glucose-6-phosphate <-> beta-D-Glucose 6-phosphate  (cytosol)
   Genes: GG692710_1_653

20. 3-Mercaptolactate:NAD+ oxidoreductase, EC 1.1.1.27
   NAD + 3-Mercaptolactate <-> H+ + NADH + Mercaptopyruvate  (cytosol)
   Genes: GG692710_1_580 or GG692710_1_963

21. 3-Phospho-D-erythronate hydro-lyase, EC 4.2.1.11
   3-Phospho-D-erythronate <-> H2O + Phosphoenol-4-deoxy-3-tetrulosonate  (cytosol)

22. alpha-D-Glucose 6-phosphate ketol-isomerase, EC 5.3.1.9
   6-O-phosphonato-alpha-D-glucopyranose <-> 6-O-phosphonato-beta-D-fructofuranose  (cytosol)
   Genes: GG692710_1_653

23. Ribulose Phosphate 3 Epimerase, EC 5.1.3.1
   L-ribulose-5-phosphate <-> L-Xylulose 5-phosphate  (cytosol)
   Genes: GG692710_1_415

Subsystem: BIFIDOSHUNT2